A KEGG organism pathway
Organism: Naasia aerilata (Prokaryotes > Bacteria > Actinomycetota > Naasia)
The steps and any description are KEGG's general ones. This genome's genes are matched to them by orthology.
Only part of this genome's gene assignments is listed here. (part 2 of 2)

## Further reactions
  cis-beta-D-Glucosyl-2-hydroxycinnamate <=> cis-2-Hydroxycinnamate. cis-beta-D-Glucosyl-2-hydroxycinnamate + H2O <=> cis-2-Hydroxycinnamate + D-Glucose (R04998, EC 3.2.1.21). Catalysed by beta-glucosidase: bglB (GCM126_13680), GCM126_16310.
  Phosphoenolpyruvate + Glycerone <=> Pyruvate + Glycerone phosphate (R01012, EC 2.7.1.121). Catalysed by phosphoenolpyruvate---glycerone phosphotransferase subunit DhaK: dhaK (GCM126_32250).
  Pyruvate <=> Acetyl-CoA. Pyruvate + CoA + NAD+ <=> Acetyl-CoA + CO2 + NADH + H+ (R00209, EC 1.2.1.104). Catalysed by dihydrolipoyl dehydrogenase: pdhD.
  Oxaloacetate <=> Phosphoenolpyruvate. GTP + Oxaloacetate <=> GDP + Phosphoenolpyruvate + CO2 (R00431, EC 4.1.1.32). Catalysed by phosphoenolpyruvate carboxykinase (GTP): pckG (GCM126_14370).
  Oxaloacetate <=> Phosphoenolpyruvate. ITP + Oxaloacetate <=> IDP + Phosphoenolpyruvate + CO2 (R00726, EC 4.1.1.32). Catalysed by phosphoenolpyruvate carboxykinase (GTP): pckG.
  L-Tyrosine <=> 3-(4-Hydroxyphenyl)pyruvate. L-Tyrosine + 2-Oxoglutarate <=> 3-(4-Hydroxyphenyl)pyruvate + L-Glutamate (R00734, EC 2.6.1.9). Catalysed by histidinol-phosphate aminotransferase: pat.
  Isopentenyl diphosphate + Geranyl diphosphate <=> 2-cis,6-trans-Farnesyl diphosphate. Geranyl diphosphate + Isopentenyl diphosphate <=> 2-cis,6-trans-Farnesyl diphosphate + Diphosphate (R08528, EC 2.5.1.68). Catalysed by short-chain Z-isoprenyl diphosphate synthase: uppS (GCM126_05780).
  Dimethylallyl diphosphate <=> tRNA containing 6-isopentenyladenosine. Dimethylallyl diphosphate + tRNA adenine <=> Diphosphate + tRNA containing 6-isopentenyladenosine (R01122, EC 2.5.1.75). Catalysed by tRNA dimethylallyltransferase: miaA (GCM126_34910).
  Dimethylallyl diphosphate <=> 1-Hydroxy-2-methyl-2-butenyl 4-diphosphate. Dimethylallyl diphosphate + 2 Oxidized ferredoxin + H2O <=> 1-Hydroxy-2-methyl-2-butenyl 4-diphosphate + 2 Reduced ferredoxin + 2 H+ (R08210, EC 1.17.7.4). Catalysed by 4-hydroxy-3-methylbut-2-en-1-yl diphosphate reductase: ispH.
  2,3-Dihydroxybenzoate <=> Enterochelin. 6 ATP + 3 2,3-Dihydroxybenzoate + 3 L-Serine <=> Enterochelin + 6 AMP + 6 Diphosphate (R07644, EC 6.3.2.14). Catalysed by 2,3-dihydroxybenzoate---[aryl-carrier protein] ligase: pchD_1 (GCM126_00280), pchD_2 (GCM126_36390).
  2-Oxoglutarate <=> Succinyl-CoA. 2-Oxoglutarate + CoA + NAD+ <=> Succinyl-CoA + CO2 + NADH + H+ (R08549, EC 1.2.1.105). Catalysed by dihydrolipoyl dehydrogenase: pdhD; multifunctional 2-oxoglutarate metabolism enzyme: kgd (GCM126_02100).
  L-Glutamate <=> L-Glutamyl 5-phosphate. ATP + L-Glutamate <=> ADP + L-Glutamyl 5-phosphate (R00239, EC 2.7.2.11). Catalysed by glutamate 5-kinase: GCM126_24800.
  L-Glutamate <=> N-Acetyl-L-glutamate. Acetyl-CoA + L-Glutamate <=> CoA + N-Acetyl-L-glutamate (R00259, EC 2.3.1.1). Catalysed by glutamate N-acetyltransferase / amino-acid N-acetyltransferase: argJ (GCM126_34660).
  N-Acetyl-L-glutamate <=> N-Acetyl-L-glutamate 5-phosphate. ATP + N-Acetyl-L-glutamate <=> ADP + N-Acetyl-L-glutamate 5-phosphate (R02649, EC 2.7.2.8). Catalysed by acetylglutamate kinase: GCM126_34640.
  Uroporphyrinogen I <=> Coproporphyrinogen I. Uroporphyrinogen I <=> Coproporphyrinogen I + 4 CO2 (R04972, EC 4.1.1.37). Catalysed by uroporphyrinogen decarboxylase: hemE.
  Heme <=> Heme O. Heme + H2O + trans,trans-Farnesyl diphosphate <=> Heme O + Diphosphate (R07411, EC 2.5.1.141). Catalysed by heme o synthase: ctaB (GCM126_29510).
  3-Phospho-D-glycerate <=> 3-Phospho-D-glyceroyl phosphate. ATP + 3-Phospho-D-glycerate <=> ADP + 3-Phospho-D-glyceroyl phosphate (R01512, EC 2.7.2.3). Catalysed by phosphoglycerate kinase: pgk (GCM126_29350).
  L-Serine <=> L-Cysteine. L-Serine + Hydrogen sulfide <=> L-Cysteine + H2O (R00891, EC 4.2.1.22). Catalysed by cystathionine beta-synthase: GCM126_16150.
  L-Serine <=> L-Cystathionine. L-Serine + L-Homocysteine <=> L-Cystathionine + H2O (R01290, EC 4.2.1.22). Catalysed by cystathionine beta-synthase: GCM126_16150.
  2-Oxo-5-methylthiopentanoic acid <=> Homomethionine. 2-Oxo-5-methylthiopentanoic acid + L-Amino acid <=> Homomethionine + 2-Oxo acid (R08622, EC 2.6.1.-). Catalysed by branched-chain amino acid aminotransferase: ilvE.
  2-Phospho-D-glycerate <=> Phosphoenolpyruvate. 2-Phospho-D-glycerate <=> Phosphoenolpyruvate + H2O (R00658, EC 4.2.1.11). Catalysed by enolase 1/2/3: eno1 (GCM126_05960).
  2-Phospho-D-glycerate <=> 3-Phospho-D-glycerate (R01518, EC 5.4.2.11). Catalysed by 2,3-bisphosphoglycerate-dependent phosphoglycerate mutase: gpmA (GCM126_07720).
  Ammonia <=> L-Glutamine. L-Glutamine + H2O <=> L-Glutamate + Ammonia (R00256, EC 3.5.1.2, 6.3.5.5). Catalysed by carbamoyl-phosphate synthase small subunit: carA; phosphoribosylformylglycinamidine synthase subunit PurQ / glutaminase: purQ (GCM126_11690).
  L-Proline <=> (S)-1-Pyrroline-5-carboxylate. L-Proline + NAD+ <=> (S)-1-Pyrroline-5-carboxylate + NADH + H+ (R01248, EC 1.5.1.2). Catalysed by pyrroline-5-carboxylate reductase: proC (GCM126_14900).
  L-Proline <=> (S)-1-Pyrroline-5-carboxylate. L-Proline + NADP+ <=> (S)-1-Pyrroline-5-carboxylate + NADPH + H+ (R01251, EC 1.5.1.2). Catalysed by pyrroline-5-carboxylate reductase: proC.
  ATP + Glycerol <=> ADP + sn-Glycerol 3-phosphate (R00847, EC 2.7.1.30). Catalysed by glycerol kinase: glpK (GCM126_32270).
  Links sn-Glycerol 3-phosphate and Glycerol. sn-Glycerol 3-phosphate + H2O <=> Glycerol + Orthophosphate (R00841, EC 3.1.3.21). Catalysed by glycerol-1-phosphatase: GCM126_34400.
  Links D-Glyceraldehyde and D-Glycerate. D-Glyceraldehyde + NAD+ + H2O <=> D-Glycerate + NADH + H+ (R01752, EC 1.2.1.3). Catalysed by aldehyde dehydrogenase (NAD+): GCM126_35920.
  Phosphatidate <=> CDP-diacylglycerol. CTP + Phosphatidate <=> Diphosphate + CDP-diacylglycerol (R01799, EC 2.7.7.41). Catalysed by phosphatidate cytidylyltransferase: cdsA (GCM126_22890).
  Phosphatidylcholine <=> 1,2-Diacyl-sn-glycerol. Phosphatidylcholine + H2O <=> 1,2-Diacyl-sn-glycerol + Choline phosphate (R01312, EC 3.1.4.3). Catalysed by phospholipase C: GCM126_23140.
  Phosphatidylethanolamine <=> 1,2-Diacyl-sn-glycerol. Phosphatidylethanolamine + H2O <=> 1,2-Diacyl-sn-glycerol + Ethanolamine phosphate (R02052, EC 3.1.4.3). Catalysed by phospholipase C: GCM126_23140.
  ADP <=> ATP. ATP + NDP <=> ADP + Nucleoside triphosphate (R00331, EC 2.7.4.6). Catalysed by nucleoside-diphosphate kinase: ndk (GCM126_24730).
  N-Acetyl-L-glutamate 5-semialdehyde <=> N-Acetyl-L-glutamate 5-phosphate. N-Acetyl-L-glutamate 5-semialdehyde + Orthophosphate + NADP+ <=> N-Acetyl-L-glutamate 5-phosphate + NADPH + H+ (R03443, EC 1.2.1.38). Catalysed by N-acetyl-gamma-glutamyl-phosphate reductase: argC (GCM126_34670).
  sn-Glycerol 3-phosphate <=> Glycerone phosphate. sn-Glycerol 3-phosphate + NAD+ <=> Glycerone phosphate + NADH + H+ (R00842, EC 1.1.1.94). Catalysed by glycerol-3-phosphate dehydrogenase (NAD(P)+): gpsA (GCM126_21920).
  sn-Glycerol 3-phosphate <=> Glycerone phosphate. sn-Glycerol 3-phosphate + NADP+ <=> Glycerone phosphate + NADPH + H+ (R00844, EC 1.1.1.94). Catalysed by glycerol-3-phosphate dehydrogenase (NAD(P)+): gpsA.
  D-Ribulose 5-phosphate <=> D-Xylulose 5-phosphate (R01529, EC 5.1.3.1). Catalysed by ribulose-phosphate 3-epimerase: rpe (GCM126_28950).
  D-Fructose 1,6-bisphosphate <=> Glycerone phosphate + D-Glyceraldehyde 3-phosphate (R01068, EC 4.1.2.13). Catalysed by fructose-bisphosphate aldolase, class II: fba (GCM126_05630).
  D-Glyceraldehyde 3-phosphate <=> Glycerone phosphate (R01015, EC 5.3.1.1). Catalysed by triosephosphate isomerase (TIM): GCM126_29370.
  D-Glyceraldehyde 3-phosphate <=> 3-Phospho-D-glyceroyl phosphate. D-Glyceraldehyde 3-phosphate + Orthophosphate + NAD+ <=> 3-Phospho-D-glyceroyl phosphate + NADH + H+ (R01061, EC 1.2.1.12). Catalysed by glyceraldehyde 3-phosphate dehydrogenase (phosphorylating): gapA (GCM126_29340).
  D-Glyceraldehyde 3-phosphate + D-Fructose 6-phosphate <=> D-Erythrose 4-phosphate + D-Xylulose 5-phosphate. D-Fructose 6-phosphate + D-Glyceraldehyde 3-phosphate <=> D-Erythrose 4-phosphate + D-Xylulose 5-phosphate (R01067, EC 2.2.1.1). Catalysed by transketolase: GCM126_34440.
  D-Glyceraldehyde 3-phosphate + Sedoheptulose 7-phosphate <=> D-Xylulose 5-phosphate + D-Ribose 5-phosphate. Sedoheptulose 7-phosphate + D-Glyceraldehyde 3-phosphate <=> D-Ribose 5-phosphate + D-Xylulose 5-phosphate (R01641, EC 2.2.1.1). Catalysed by transketolase: GCM126_34440.
  D-Ribose 5-phosphate <=> 5-Phospho-alpha-D-ribose 1-diphosphate. ATP + D-Ribose 5-phosphate <=> AMP + 5-Phospho-alpha-D-ribose 1-diphosphate (R01049, EC 2.7.6.1). Catalysed by ribose-phosphate pyrophosphokinase: prs (GCM126_06200).
  D-Glyceraldehyde 3-phosphate + Sedoheptulose 7-phosphate <=> D-Erythrose 4-phosphate + D-Fructose 6-phosphate. Sedoheptulose 7-phosphate + D-Glyceraldehyde 3-phosphate <=> D-Erythrose 4-phosphate + D-Fructose 6-phosphate (R08575, EC 2.2.1.2). Catalysed by transaldolase: tal (GCM126_03990), talA (GCM126_29490).
  2-Oxoadipate <=> Glutaryl-CoA. 2-Oxoadipate + CoA + NAD+ <=> Glutaryl-CoA + CO2 + NADH + H+ (R01933, EC 1.2.1.-). Catalysed by dihydrolipoyl dehydrogenase: pdhD.
  Glutaryl-CoA <=> Crotonoyl-CoA. Glutaryl-CoA + Electron-transferring flavoprotein <=> Crotonoyl-CoA + Reduced electron-transferring flavoprotein + CO2 (R02488, EC 1.3.8.6). Catalysed by glutaryl-CoA dehydrogenase: GCM126_05520, GCM126_11830, gcdH (GCM126_18780), GCM126_34140.
  Indole <=> L-Tryptophan. L-Serine + Indole <=> L-Tryptophan + H2O (R00674, EC 4.2.1.20). Catalysed by tryptophan synthase beta chain: trpB.
  L-Arginine <=> Urea + L-Ornithine. L-Arginine + H2O <=> L-Ornithine + Urea (R00551, EC 3.5.3.1). Catalysed by arginase: GCM126_01630.
  Propanoyl-CoA <=> (S)-Methylmalonyl-CoA. ATP + Propanoyl-CoA + HCO3- <=> ADP + Orthophosphate + (S)-Methylmalonyl-CoA (R01859, EC 6.4.1.3). Catalysed by acetyl-CoA/propionyl-CoA/long-chain acyl-CoA carboxylase, biotin carboxylase, biotin carboxyl carrier protein: GCM126_17690; propionyl-CoA/long-chain acyl-CoA carboxylase carboxyl transferase subunit: GCM126_17850.
  Isocitrate <=> Oxalosuccinate. Isocitrate + NADP+ <=> Oxalosuccinate + NADPH + H+ (R01899, EC 1.1.1.42). Catalysed by isocitrate dehydrogenase: icd (GCM126_08510).
  Oxalosuccinate <=> 2-Oxoglutarate. Oxalosuccinate <=> 2-Oxoglutarate + CO2 (R00268, EC 1.1.1.42). Catalysed by isocitrate dehydrogenase: icd.
  (S)-Malate <=> Oxaloacetate. (S)-Malate + Quinone <=> Oxaloacetate + Hydroquinone (R00361, EC 1.1.5.4). Catalysed by malate dehydrogenase (quinone): mqo (GCM126_16560).
  (S)-Malate <=> Fumarate. (S)-Malate <=> Fumarate + H2O (R01082, EC 4.2.1.2). Catalysed by fumarate hydratase, class II: fumC (GCM126_05700).
  alpha-D-Glucose 6-phosphate <=> beta-D-Glucose 6-phosphate (R02739, EC 5.3.1.9). Catalysed by glucose-6-phosphate isomerase: pgi (GCM126_29480).
  D-Glucono-1,5-lactone 6-phosphate <=> 6-Phospho-D-gluconate. D-Glucono-1,5-lactone 6-phosphate + H2O <=> 6-Phospho-D-gluconate (R02035, EC 3.1.1.31). Catalysed by 6-phosphogluconolactonase: pgl (GCM126_29440).
  6-Phospho-D-gluconate <=> D-Ribulose 5-phosphate. 6-Phospho-D-gluconate + NADP+ <=> D-Ribulose 5-phosphate + CO2 + NADPH + H+ (R01528, EC 1.1.1.44). Catalysed by 6-phosphogluconate dehydrogenase: GCM126_06170, GCM126_12870.
  6-Phospho-D-gluconate <=> D-Ribulose 5-phosphate. 6-Phospho-D-gluconate + NAD+ <=> D-Ribulose 5-phosphate + CO2 + NADH + H+ (R10221, EC 1.1.1.343). Catalysed by 6-phosphogluconate dehydrogenase: GCM126_06170, GCM126_12870.
  alpha-D-Glucose 6-phosphate <=> beta-D-Fructose 6-phosphate (R02740, EC 5.3.1.9). Catalysed by glucose-6-phosphate isomerase: pgi.
  alpha-D-Glucose 6-phosphate <=> D-Fructose 6-phosphate (R13199, EC 5.3.1.9). Catalysed by glucose-6-phosphate isomerase: pgi.
  D-Glucose 6-phosphate <=> D-Glucose. ATP + D-Glucose <=> ADP + D-Glucose 6-phosphate (R00299, EC 2.7.1.2). Catalysed by glucokinase: GCM126_08440, GCM126_14750.
  D-Glucono-1,5-lactone <=> D-Gluconic acid. D-Glucono-1,5-lactone + H2O <=> D-Gluconic acid (R01519, EC 3.1.1.17). Catalysed by gluconolactonase: GCM126_14070.
  D-Glucose 6-phosphate <=> D-Fructose 6-phosphate (R00771, EC 5.3.1.9). Catalysed by glucose-6-phosphate isomerase: pgi.
  1D-myo-Inositol 3-phosphate <=> myo-Inositol. 1D-myo-Inositol 3-phosphate + H2O <=> myo-Inositol + Orthophosphate (R01187, EC 3.1.3.25). Catalysed by myo-inositol-1(or 4)-monophosphatase: suhB (GCM126_15240).
  Starch <=> D-Glucose 1-phosphate. Starch + Orthophosphate <=> Amylose + D-Glucose 1-phosphate (R02111, EC 2.4.1.1). Catalysed by glycogen phosphorylase: GCM126_23070; 4-alpha-glucanotransferase: malQ (GCM126_27340).
  L-Homoserine <=> O-Succinyl-L-homoserine. Succinyl-CoA + L-Homoserine <=> CoA + O-Succinyl-L-homoserine (R01777, EC 2.3.1.46). Catalysed by homoserine O-acetyltransferase/O-succinyltransferase: GCM126_01820.
  O-Succinyl-L-homoserine <=> Succinate + L-Cystathionine. O-Succinyl-L-homoserine + L-Cysteine <=> L-Cystathionine + Succinate (R03260, EC 2.5.1.48). Catalysed by cystathionine gamma-synthase: GCM126_04200, metB (GCM126_16160).
  Succinate <=> Succinyl-CoA. ATP + Succinate + CoA <=> ADP + Orthophosphate + Succinyl-CoA (R00405, EC 6.2.1.5). Catalysed by succinyl-CoA synthetase alpha subunit: sucD (GCM126_08610); succinyl-CoA synthetase beta subunit: GCM126_08630.
  Succinate <=> Fumarate. Quinone + Succinate <=> Hydroquinone + Fumarate (R02164, EC 1.3.5.1). Catalysed by succinate dehydrogenase flavoprotein subunit: GCM126_17490; succinate dehydrogenase iron-sulfur subunit: GCM126_17480.
  Fe-coproporphyrin III <=> Coproporphyrin III. Fe-coproporphyrin III + 2 H+ <=> Coproporphyrin III + Fe2+ (R11329, EC 4.99.1.9). Catalysed by protoporphyrin/coproporphyrin ferrochelatase: hemH.
  Aminofructose 6-phosphate <=> Iminoerythrose 4-phosphate. Aminofructose 6-phosphate + D-Ribose 5-phosphate <=> Iminoerythrose 4-phosphate + Sedoheptulose 7-phosphate (R06590, EC 2.2.1.1). Catalysed by transketolase: GCM126_34440.
  AMP <=> ADP. ATP + AMP <=> 2 ADP (R00127, EC 2.7.4.3). Catalysed by adenylate kinase: adk (GCM126_09260).
  IMP <=> 1-(5'-Phosphoribosyl)-5-formamido-4-imidazolecarboxamide. IMP + H2O <=> 1-(5'-Phosphoribosyl)-5-formamido-4-imidazolecarboxamide (R01127, EC 3.5.4.10). Catalysed by phosphoribosylaminoimidazolecarboxamide formyltransferase / IMP cyclohydrolase: purH (GCM126_08580).
  Xanthosine 5'-phosphate <=> Xanthosine. Xanthosine 5'-phosphate + H2O <=> Xanthosine + Orthophosphate (R02719, EC 3.1.3.5). Catalysed by 5'-nucleotidase: GCM126_11970.
  Ethanol <=> Acetaldehyde. Ethanol + NAD+ <=> Acetaldehyde + NADH + H+ (R00754, EC 1.1.1.1). Catalysed by S-(hydroxymethyl)glutathione dehydrogenase / alcohol dehydrogenase: GCM126_26420.
  5-Phosphoribosylamine <=> 5-Phospho-alpha-D-ribose 1-diphosphate. 5-Phosphoribosylamine + Diphosphate + L-Glutamate <=> L-Glutamine + 5-Phospho-alpha-D-ribose 1-diphosphate + H2O (R01072, EC 2.4.2.14). Catalysed by amidophosphoribosyltransferase: purF (GCM126_11560).
  L-Leucine <=> 4-Methyl-2-oxopentanoate. L-Leucine + 2-Oxoglutarate <=> 4-Methyl-2-oxopentanoate + L-Glutamate (R01090, EC 2.6.1.42). Catalysed by branched-chain amino acid aminotransferase: ilvE.
  beta-D-Glucose <=> beta-D-Glucose 6-phosphate. ATP + beta-D-Glucose <=> ADP + beta-D-Glucose 6-phosphate (R01600, EC 2.7.1.2). Catalysed by glucokinase: GCM126_08440, GCM126_14750.
  alpha-D-Glucose <=> alpha-D-Glucose 6-phosphate. ATP + alpha-D-Glucose <=> ADP + alpha-D-Glucose 6-phosphate (R01786, EC 2.7.1.2). Catalysed by glucokinase: GCM126_08440, GCM126_14750.
  N-Acetylornithine <=> N-Acetyl-L-glutamate 5-semialdehyde. N-Acetylornithine + 2-Oxoglutarate <=> N-Acetyl-L-glutamate 5-semialdehyde + L-Glutamate (R02283, EC 2.6.1.11). Catalysed by acetylornithine/N-succinyldiaminopimelate aminotransferase: GCM126_34630.
  Prunasin <=> Mandelonitrile. Prunasin + H2O <=> Mandelonitrile + D-Glucose (R02558, EC 3.2.1.21). Catalysed by beta-glucosidase: bglB, GCM126_16310.
  Prunasin <=> Amygdalin. Prunasin + D-Glucose <=> Amygdalin + H2O (R02985, EC 3.2.1.21). Catalysed by beta-glucosidase: bglB, GCM126_16310.
  (S)-3-Hydroxybutanoyl-CoA <=> Crotonoyl-CoA. (S)-3-Hydroxybutanoyl-CoA <=> Crotonoyl-CoA + H2O (R03026, EC 4.2.1.17). Catalysed by enoyl-CoA hydratase: paaG_1 (GCM126_00160).
  Links (S)-2-Methylbutanoyl-CoA and CoA. (S)-2-Methylbutanoyl-CoA + Enzyme N6-(dihydrolipoyl)lysine <=> CoA + [Dihydrolipoyllysine-residue (2-methylpropanoyl)transferase] S-(2-methylbutanoyl)dihydrolipoyllysine (R03174, EC 2.3.1.168). Catalysed by 2-oxoisovalerate dehydrogenase E2 component (dihydrolipoyl transacylase): pdhC (GCM126_12530).
  5'-Phosphoribosylglycinamide <=> 5'-Phosphoribosyl-N-formylglycinamide. 10-Formyltetrahydrofolate + 5'-Phosphoribosylglycinamide <=> Tetrahydrofolate + 5'-Phosphoribosyl-N-formylglycinamide (R04325, EC 2.1.2.2). Catalysed by phosphoribosylglycinamide formyltransferase 1: purN (GCM126_08590).
  5'-Phosphoribosyl-N-formylglycinamide <=> 2-(Formamido)-N1-(5'-phosphoribosyl)acetamidine. ATP + 5'-Phosphoribosyl-N-formylglycinamide + L-Glutamine + H2O <=> ADP + Orthophosphate + 2-(Formamido)-N1-(5'-phosphoribosyl)acetamidine + L-Glutamate (R04463, EC 6.3.5.3). Catalysed by phosphoribosylformylglycinamidine synthase subunit PurS: purS (GCM126_11680); phosphoribosylformylglycinamidine synthase subunit PurQ / glutaminase: purQ; phosphoribosylformylglycinamidine synthase subunit PurL: purL (GCM126_11720).
  2-(Formamido)-N1-(5'-phosphoribosyl)acetamidine <=> Aminoimidazole ribotide. ATP + 2-(Formamido)-N1-(5'-phosphoribosyl)acetamidine <=> ADP + Orthophosphate + Aminoimidazole ribotide (R04208, EC 6.3.3.1). Catalysed by phosphoribosylformylglycinamidine cyclo-ligase: purM (GCM126_11550).
  5-Carboxyamino-1-(5-phospho-D-ribosyl)imidazole <=> 1-(5-Phospho-D-ribosyl)-5-amino-4-imidazolecarboxylate (R07405, EC 5.4.99.18). Catalysed by 5-(carboxyamino)imidazole ribonucleotide mutase: purE (GCM126_18050).
  1-(5-Phospho-D-ribosyl)-5-amino-4-imidazolecarboxylate <=> 1-(5'-Phosphoribosyl)-5-amino-4-(N-succinocarboxamide)-imidazole. ATP + 1-(5-Phospho-D-ribosyl)-5-amino-4-imidazolecarboxylate + L-Aspartate <=> ADP + Orthophosphate + 1-(5'-Phosphoribosyl)-5-amino-4-(N-succinocarboxamide)-imidazole (R04591, EC 6.3.2.6). Catalysed by phosphoribosylaminoimidazole-succinocarboxamide synthase: purC (GCM126_11620).
  1-(5'-Phosphoribosyl)-5-amino-4-imidazolecarboxamide <=> 1-(5'-Phosphoribosyl)-5-formamido-4-imidazolecarboxamide. 10-Formyltetrahydrofolate + 1-(5'-Phosphoribosyl)-5-amino-4-imidazolecarboxamide <=> Tetrahydrofolate + 1-(5'-Phosphoribosyl)-5-formamido-4-imidazolecarboxamide (R04560, EC 2.1.2.3). Catalysed by phosphoribosylaminoimidazolecarboxamide formyltransferase / IMP cyclohydrolase: purH.
  (2S,3S)-3-Hydroxy-2-methylbutanoyl-CoA <=> 2-Methylbut-2-enoyl-CoA. (2S,3S)-3-Hydroxy-2-methylbutanoyl-CoA <=> 2-Methylbut-2-enoyl-CoA + H2O (R04204, EC 4.2.1.17). Catalysed by enoyl-CoA hydratase: paaG_1.
  Very-long-chain acyl-CoA <=> Very-long-chain alpha-carboxyacyl-CoA. ATP + Very-long-chain acyl-CoA + HCO3- <=> ADP + Orthophosphate + Very-long-chain alpha-carboxyacyl-CoA (R13256, EC 6.4.1.-). Catalysed by acetyl-CoA/propionyl-CoA/long-chain acyl-CoA carboxylase, biotin carboxylase, biotin carboxyl carrier protein: GCM126_17690; propionyl-CoA/long-chain acyl-CoA carboxylase carboxyl transferase subunit: GCM126_17850.
  UDP-glucose <=> D-Glucose 1-phosphate. UTP + D-Glucose 1-phosphate <=> Diphosphate + UDP-glucose (R00289, EC 2.7.7.9). Catalysed by UTP--glucose-1-phosphate uridylyltransferase: GCM126_06880.
  D-Fructose <=> D-Fructose 6-phosphate. ATP + D-Fructose <=> ADP + D-Fructose 6-phosphate (R00760, EC 2.7.1.4). Catalysed by fructokinase: GCM126_20650.
  Sucrose <=> D-Fructose. Sucrose + H2O <=> D-Fructose + D-Glucose (R00801, EC 3.2.1.20). Catalysed by alpha-glucosidase: GCM126_27420.
  (S)-3-Methyl-2-oxopentanoic acid + Enzyme N6-(lipoyl)lysine <=> [Dihydrolipoyllysine-residue (2-methylpropanoyl)transferase] S-(2-methylbutanoyl)dihydrolipoyllysine + CO2 (R04225, EC 1.2.4.4). Catalysed by 2-oxoisovalerate dehydrogenase E1 component subunit alpha: pdhA (GCM126_12550); 2-oxoisovalerate dehydrogenase E1 component subunit beta: GCM126_12540.
  Enzyme N6-(dihydrolipoyl)lysine + NAD+ <=> Enzyme N6-(lipoyl)lysine + NADH + H+ (R07618, EC 1.8.1.4). Catalysed by dihydrolipoyl dehydrogenase: pdhD.

The pathway described above: Biosynthesis of secondary metabolites - Naasia aerilata
KEGG pathway naei01110

## Modules complete in this genome
  Valine/isoleucine biosynthesis, pyruvate => valine / 2-oxobutanoate => isoleucine (M00019)
  Cysteine biosynthesis, serine => cysteine (M00021)
  Histidine biosynthesis, PRPP => histidine (M00026)
  Leucine biosynthesis, 2-oxoisovalerate => 2-oxoisocaproate (M00432)
  Ornithine-ammonia cycle (M00978)
